Path2Models BMID000000142112: Selenocompound metabolism
Organism: Geitlerinema sp. PCC 7407
8 reactions and 6 genes.
The model assigns no subsystems; reactions are grouped by the KEGG pathway of their KEGG reaction, so a group may be only a fragment of its pathway. Arrows are two-way because the pipeline did not curate directions.

1. Hydrogen selenide:NADP+ oxidoreductase, EC 1.8.1.2, 1.8.1.9
   2 H(+) + 3 H2O + 3 NADP(+) + hydrogen selenide <=> 5 H(+) + selenous acid + 3 NADPH  (intracellular)
   Genes: GEI7407_1363
   KEGG R03596

2. ATP:selenide, water phosphotransferase, EC 2.7.9.3
   H2O + ATP + hydrogen selenide <=> H(+) + selenophosphate + AMP + phosphate  (intracellular)
   Genes: GEI7407_3444
   KEGG R03595

3. L-selenocysteine selenide-lyase (L-alanine-forming), EC 4.4.1.16
   H(+) + L-alanine zwitterion + an oxidized electron acceptor + hydrogen selenide <=> AH2 + L-selenocysteine zwitterion  (intracellular)
   Genes: GEI7407_2239
   KEGG R03599

4. ATP:selenate adenylyltransferase, EC 2.7.7.4
   2 H(+) + selenic acid + ATP <=> 2 H(+) + diphosphate(3-) + adenosine 5'-phosphoselenate  (intracellular)
   Genes: GEI7407_1258
   KEGG R04929

5. Selenomethionine:tRNAMet ligase (AMP-forming), EC 6.1.1.10
   diphosphate(3-) + AMP + Sem-tRNA(Met) <=> L-selenomethionine + ATP + tRNA(Met)  (intracellular)
   Genes: GEI7407_0706
   KEGG R04773

6. 5-methyltetrahydropteroyltri-L-glutamate:L-selenohomocysteine Se-methyltransferase, EC 2.1.1.13, 2.1.1.14
   5 H(+) + L-selenomethionine + tetrahydropteroyltri-L-glutamate(4-) <=> 5 H(+) + selenohomocysteine + 5-methyltetrahydropteroyltri-L-glutamate(4-)  (intracellular)
   Genes: GEI7407_0887
   KEGG R09365

7. Se-methyl-L-selenocysteine methaneselenol-lyase (deaminating; pyruvate-forming), EC 4.4.1.16
   H2O + Se-methyl-L-selenocysteine zwitterion <=> NH4(+) + pyruvate + methylselenol  (intracellular)
   Genes: GEI7407_2239
   KEGG R09366

8. methaneselenol:NADP+ oxidoreductase, EC 1.8.1.9
   2 H2O + 2 NADP(+) + methylselenol <=> 2 H(+) + Methylselenic acid + 2 NADPH  (intracellular)
   Genes: GEI7407_1363
   KEGG R09372